Histidine metabolism in Sinorhizobium medicae (strain WSM419)
Subsystem of Path2Models BMID000000141224, a genome-scale metabolic model of Sinorhizobium medicae (strain WSM419). It holds 21 reactions and 59 genes.
The model assigns no subsystems; reactions are grouped by the KEGG pathway of their KEGG reaction, so a group may be only a fragment of its pathway. Arrows are two-way because the pipeline did not curate directions.

- H(+) + H2O + 4-Imidazolone-5-propanoate <=> H(+) + N-formimidoyl-L-glutamate(1-) in the intracellular. 4-imidazolone-5-propanoate amidohydrolase (EC 3.5.2.7), encoded by Smed_4659 or MetaCyc_GJAL_4721_MONOMER.
- H2O + N-formimidoyl-L-glutamate(1-) <=> N-formyl-L-glutamate(2-) + NH4(+) in the intracellular. N-Formimino-L-glutamate iminohydrolase (EC 3.5.3.13), encoded by Smed_2582 or MetaCyc_GJAL_2623_MONOMER.
- formate + L-glutamate <=> N-formyl-L-glutamate(2-) + H2O in the intracellular. N-Formyl-L-glutamate amidohydrolase (EC 3.5.1.68), encoded by MetaCyc_GJAL_5409_MONOMER or MetaCyc_GJAL_4719_MONOMER or MetaCyc_GJAL_2165_MONOMER or MetaCyc_GJAL_2720_MONOMER or MetaCyc_GJAL_2760_MONOMER.
- NH4(+) + trans-urocanate <=> L-histidine zwitterion in the intracellular. L-histidine ammonia-lyase (urocanate-forming) (EC 4.3.1.3), encoded by Smed_2586 or Smed_4658 or MetaCyc_GJAL_2627_MONOMER or MetaCyc_GJAL_4720_MONOMER.
- H2O + L-histidinal + NAD(+) <=> 2 H(+) + NADH(2-) + L-histidine zwitterion in the intracellular. L-histidinal:NAD+ oxidoreductase (EC 1.1.1.23), encoded by Smed_0208 or Smed_1713 or Smed_6310 or MetaCyc_GJAL_212_MONOMER or MetaCyc_GJAL_1744_MONOMER or MetaCyc_GJAL_6372_MONOMER or MetaCyc_GJAL_4351_MONOMER.
- H(+) + S-adenosyl-L-homocysteine + N(pros)-methyl-L-histidine <=> L-histidine zwitterion + S-adenosyl-L-methionine in the intracellular. S-adenosyl-L-methionine:L-histidine N-methyltransferase (EC 2.1.1.-), encoded by Smed_2611.
- 2 H(+) + NADH(2-) + imidazole-4-acetate <=> imidazole-4-acetaldehyde + H2O + NAD(+) in the intracellular. Imidazole acetaldehyde:NAD+ oxidoreductase (EC 1.2.1.3), encoded by Smed_2260 or Smed_2414 or Smed_3159 or Smed_4477 or Smed_4632 or Smed_5602 or Smed_5721 or Smed_6251.
- H(+) + NADH(2-) + L-histidinal <=> L-histidinol(1+) + NAD(+) in the intracellular. L-Histidinol:NAD+ oxidoreductase (EC 1.1.1.23), encoded by Smed_0208 or Smed_1713 or Smed_6310 or MetaCyc_GJAL_212_MONOMER or MetaCyc_GJAL_1744_MONOMER or MetaCyc_GJAL_6372_MONOMER or MetaCyc_GJAL_4351_MONOMER.
- L-histidinol(1+) + phosphate <=> L-histidinol phosphate(1-) + H2O in the intracellular. L-Histidinol-phosphate phosphohydrolase (EC 3.1.3.15), encoded by MetaCyc_GJAL_5538_MONOMER or MetaCyc_GJAL_2759_MONOMER.
- 3-(imidazol-4-yl)-2-oxopropyl phosphate(2-) + L-glutamate <=> L-histidinol phosphate(1-) + 2-oxoglutarate in the intracellular. 5-Amino-2-oxopentanoate:2-oxoglutarate aminotransferase (EC 2.6.1.9), encoded by Smed_0665 or Smed_2550 or Smed_3123 or Smed_6316 or MetaCyc_GJAL_674_MONOMER or MetaCyc_GJAL_2591_MONOMER or MetaCyc_GJAL_3175_MONOMER or MetaCyc_GJAL_6378_MONOMER.
- H(+) + H2O + 4-oxoglutaramate <=> H(+) + NH4(+) + 2-oxoglutarate in the intracellular. R00270, no gene assigned.
- H2O + N-formimidoyl-L-glutamate(1-) <=> formamide + L-glutamate in the intracellular. N-Formimino-L-glutamate formiminohydrolase (EC 3.5.3.8), encoded by Smed_4657 or MetaCyc_GJAL_5307_MONOMER.
- H(+) + D-erythro-1-(imidazol-4-yl)glycerol 3-phosphate(2-) + 5-amino-1-(5-phospho-D-ribosyl)imidazole-4-carboxamide(2-) + L-glutamate <=> 5-[(5-phospho-1-deoxy-D-ribulos-1-ylimino)methylamino]-1-(5-phospho-D-ribosyl)imidazole-4-carboxamide + L-glutamine zwitterion in the intracellular. R04558 (EC 2.4.2.-, 4.1.3.-), encoded by Smed_3259 or Smed_3261 or MetaCyc_GJAL_3311_MONOMER or MetaCyc_GJAL_3313_MONOMER.
- 1-(5-phospho-D-ribosyl)-5-[(5-phospho-D-ribosylamino)methylideneamino]imidazole-4-carboxamide(4-) <=> 5-[(5-phospho-1-deoxy-D-ribulos-1-ylimino)methylamino]-1-(5-phospho-D-ribosyl)imidazole-4-carboxamide in the intracellular. N-(5'-Phospho-D-ribosylformimino)-5-amino-1- (5''-phospho-D-ribosyl)-4-imidazolecarboxamide ketol-isomerase (EC 5.3.1.16), encoded by Smed_3260 or MetaCyc_GJAL_3312_MONOMER.
- L-glutamate + 5-formimidoyltetrahydrofolate(2-) <=> N-formimidoyl-L-glutamate(1-) + (6S)-5,6,7,8-tetrahydrofolate in the intracellular. 5-Formiminotetrahydrofolate:L-glutamate N-formiminotransferase (EC 2.1.2.5, 4.3.1.4), encoded by Smed_4657.
- H(+) + 4-Imidazolone-5-propanoate <=> H(+) + H2O + trans-urocanate in the intracellular. 4,5-Dihydro-4-oxo-5-imidazolepropanoate hydro-lyase (EC 4.2.1.49), encoded by Smed_4656 or MetaCyc_GJAL_4718_MONOMER.
- ATP + 5-phosphoribosyl diphosphate <=> diphosphate(3-) + 1-(5-phospho-D-ribosyl)-ATP in the intracellular. 1-(5-phospho-D-ribosyl)-ATP:diphosphate phospho-alpha-D-ribosyl-transferase (EC 2.4.2.17), encoded by Smed_0404 or Smed_0405 or MetaCyc_GJAL_411_MONOMER or MetaCyc_GJAL_412_MONOMER.
- H(+) + diphosphate(3-) + 1-(5-phosphoribosyl)-5'-AMP <=> 1-(5-phospho-D-ribosyl)-ATP + H2O in the intracellular. Phosphoribosyl-ATP pyrophosphohydrolase (EC 3.6.1.31), encoded by Smed_3258 or MetaCyc_GJAL_3310_MONOMER.
- 3-(imidazol-4-yl)-2-oxopropyl phosphate(2-) + H2O <=> D-erythro-1-(imidazol-4-yl)glycerol 3-phosphate(2-) in the intracellular. D-erythro-1-(Imidazol-4-yl)glycerol 3-phosphate hydro-lyase (EC 4.2.1.19), encoded by Smed_3263 or MetaCyc_GJAL_3315_MONOMER.
- 1-(5-phospho-D-ribosyl)-5-[(5-phospho-D-ribosylamino)methylideneamino]imidazole-4-carboxamide(4-) <=> 1-(5-phosphoribosyl)-5'-AMP + H2O in the intracellular. 1-(5-phospho-D-ribosyl)-AMP 1,6-hydrolase (EC 3.5.4.19), encoded by Smed_1048 or MetaCyc_GJAL_1067_MONOMER.
- H(+) + H2O + 4-Imidazolone-5-propanoate <=> H(+) + formyl-isoglutamine in the intracellular. R04282, no gene assigned.

Genes: Smed_2582, MetaCyc_GJAL_2623_MONOMER, Smed_4657, MetaCyc_GJAL_5307_MONOMER, Smed_4659, MetaCyc_GJAL_4721_MONOMER, Smed_4656, MetaCyc_GJAL_4718_MONOMER, Smed_2586, Smed_4658, MetaCyc_GJAL_2627_MONOMER, MetaCyc_GJAL_4720_MONOMER, Smed_2260, Smed_2414, Smed_3159, Smed_4477, Smed_4632, Smed_5602, Smed_5721, Smed_6251, Smed_0404, Smed_0405, MetaCyc_GJAL_411_MONOMER, MetaCyc_GJAL_412_MONOMER, Smed_0208, Smed_1713, Smed_6310, MetaCyc_GJAL_212_MONOMER, MetaCyc_GJAL_1744_MONOMER, MetaCyc_GJAL_6372_MONOMER, MetaCyc_GJAL_4351_MONOMER, Smed_0665, Smed_2550, Smed_3123, Smed_6316, MetaCyc_GJAL_674_MONOMER, MetaCyc_GJAL_2591_MONOMER, MetaCyc_GJAL_3175_MONOMER, MetaCyc_GJAL_6378_MONOMER, Smed_3263, MetaCyc_GJAL_3315_MONOMER, Smed_3260, MetaCyc_GJAL_3312_MONOMER, Smed_1048, MetaCyc_GJAL_1067_MONOMER, Smed_3258, MetaCyc_GJAL_3310_MONOMER, Smed_3259, Smed_3261, MetaCyc_GJAL_3311_MONOMER, MetaCyc_GJAL_3313_MONOMER, Smed_2611, MetaCyc_GJAL_5409_MONOMER, MetaCyc_GJAL_4719_MONOMER, MetaCyc_GJAL_2165_MONOMER, MetaCyc_GJAL_2720_MONOMER, MetaCyc_GJAL_2760_MONOMER, MetaCyc_GJAL_5538_MONOMER, MetaCyc_GJAL_2759_MONOMER